Organism: Bos taurus
Category: Metabolite Pathway / Metabolic

Description:
A triglyceride (TG, triacylglycerol, TAG, or triacylglyceride) is an ester derived from glycerol and three fatty acids. Triglycerides are the main constituents of body fat in humans and other animals, as well as vegetable fat. They are also present in the blood to enable the bidirectional transference of adipose fat and blood glucose from the liver, and are a major component of human skin oils (Wikipedia). De novo biosynthesis of triglycerides is also known as the phosphatidic acid pathway, and it is mainly associated with the liver and adipose tissue. All membrane-localized enzymes are coloured dark green in the image. First, dihydroxyacetone phosphate (or glycerone phosphate) from glycolysis is used by the cytosolic enzyme glycerol-3-phosphate dehydrogenase [NAD(+)] to synthesize sn-glycerol 3-phosphate. Second, the mitochondrial outer membrane enzyme glycerol-3-phosphate acyltransferase esterifies an acyl-group to the sn-1 position of sn-glycerol 3-phosphate to form 1-acyl-sn-glycerol 3-phosphate (lysophosphatidic acid or LPA). The next three steps are localized to the endoplasmic reticulum membrane. The enzyme 1-acyl-sn-glycerol-3-phosphate acyltransferase converts LPA into phosphatidic acid (1,2-diacyl-sn-glycerol 3-phosphate) by esterifying an acyl-group to the sn-2 position of the glycerol backbone. Next, magnesium-dependent phosphatidate phosphatase catalyzes the conversion of phosphatidic acid into diacylglycerol. Last, the enzyme diacylglycerol O-acyltransferase synthesizes triacylglycerol from diacylglycerol and a fatty acyl-CoA.

Steps:
1. NADH + Dihydroxyacetone phosphate + Hydrogen Ion => NAD + Glycerol 3-phosphate; catalysed by Glycerol-3-phosphate dehydrogenase [NAD(+)], cytoplasmic (GPD1)
2. Docosadienoyl-CoA + Glycerol 3-phosphate => Coenzyme A + LPA(22:2(13Z,16Z)/0:0); catalysed by Dihydroxyacetone phosphate acyltransferase (GNPAT)
3. Transport: LPA(22:2(13Z,16Z)/0:0) [Mitochondrial Outer Membrane] => LPA(22:2(13Z,16Z)/0:0) [Endoplasmic Reticulum Membrane]
4. Osbondoyl-CoA + LPA(22:2(13Z,16Z)/0:0) => Coenzyme A + PA(22:2(13Z,16Z)/22:5(4Z,7Z,10Z,13Z,16Z)); catalysed by 1-acyl-sn-glycerol-3-phosphate acyltransferase alpha (AGPAT1)
5. Water + PA(22:2(13Z,16Z)/22:5(4Z,7Z,10Z,13Z,16Z)) => DG(22:2(13Z,16Z)/22:5(4Z,7Z,10Z,13Z,16Z)/0:0) + Phosphate; catalysed by Lipin 1 (LPIN1)
6. Tetracosanoyl-CoA + DG(22:2(13Z,16Z)/22:5(4Z,7Z,10Z,13Z,16Z)/0:0) => Coenzyme A + TG(22:2(13Z,16Z)/22:5(4Z,7Z,10Z,13Z,16Z)/24:0); catalysed by Diacylglycerol O-acyltransferase 1 (DGAT1)

Linked pathways:
Glycolysis via Dihydroxyacetone phosphate

Proteins:
Glycerol-3-phosphate dehydrogenase [NAD(+)], cytoplasmic (GPD1, Q5EA88); Dihydroxyacetone phosphate acyltransferase (GNPAT, A4IF87); Lipin 1 (LPIN1, E1BPE8); Diacylglycerol O-acyltransferase 1 (DGAT1, Q8MK44); 1-acyl-sn-glycerol-3-phosphate acyltransferase alpha (AGPAT1, Q95JH2)

Metabolites:
Coenzyme A; DG(22:2(13Z,16Z)/22:5(4Z,7Z,10Z,13Z,16Z)/0:0); Dihydroxyacetone phosphate; Docosadienoyl-CoA; Glycerol 3-phosphate; Hydrogen Ion; LPA(22:2(13Z,16Z)/0:0); NAD; NADH; Osbondoyl-CoA; PA(22:2(13Z,16Z)/22:5(4Z,7Z,10Z,13Z,16Z)); Phosphate; TG(22:2(13Z,16Z)/22:5(4Z,7Z,10Z,13Z,16Z)/24:0); Tetracosanoyl-CoA; Water

References:
PMID 8944226, PMID 16305752, PMID 11860120, PMID 19393038, PMID 11827942, PMID 12077321

Pathway: De Novo Triacylglycerol Biosynthesis TG(22:2(13Z,16Z)/22:5(4Z,7Z,10Z,13Z,16Z)/24:0) (SMP0077083, PW078099)